One subsystem of AGORA2 Corynebacteriumruchotii ATCC 33806, a genome-scale metabolic model of Corynebacteriumruchotii ATCC 33806, version 2.01: 43 reactions and 15 genes.
Reactions are grouped by the subsystem they have in other AGORA2 strains.

1. CDP-glycerol polyglycerophosphate glycerophosphotransferase
   N-Acetyl-beta-D-mannosaminyl-1,4-N-acetyl-D- glucosaminyldiphosphoundecaprenol + 45 CDPglycerol ⇌ 45 CMP + 45 H+ + Prenol-45n teichoic acid  (cytoplasm)

2. D-alanine-polyphosphoribitol ligase
   45 D-alanine + 45 ATP + Prenol-45n teichoic acid → 45 AMP + 45 H2O + 45 Diphosphate + Prenol-45n teichoic acid-alanine substituted  (cytoplasm)

3. Teichoic acid D-alanine substituted export
   Peptidoglycan polymer (n-1 subunits) + Prenol-45n teichoic acid-alanine substituted ⇌ glycerol teichoic acid (n=45), linked, D-ala substituted + Undecaprenyl phosphate  (cytoplasm)

4. UDP-N-acetylglucosamine:undecaprenylphosphate N-acetylglucosamine -1-phosphate transferase, EC 2.7.8.33
   UDP-N-acetyl-alpha-D-glucosamine(2-) + Undecaprenyl phosphate → UMP + Undecaprenyl diphospho N-acetyl-glucosamine  (cytoplasm)
   Genes: CORMATOL_RS11765

5. Minor teichoic acid synthesis (n=30)
   H2O + 30 UDP-N-acetyl-D-galactosamine(2-) + 30 UDPglucose ⇌ minor teichoic acid (acetylgalactosamine glucose phosphate, n=30) + 30 UDP + 30 UMP  (cytoplasm)

6. phospho-N-acetylmuramoyl-pentapeptide-transferase (gamma-glutamate), EC 2.7.8.13
   UDP-N-acetylmuramoyl-L-alanyl-gamma-D-glutamyl-L-lysyl-D-alanyl-D-alanine + Undecaprenyl phosphate → Undecaprenyl-diphospho-N-acetylmuramoyl-L-alanyl-gamma-D-glutamyl-L-lysyl-D-alanyl-D-alanine + UMP  (cytoplasm)
   Genes: CORMATOL_RS08045

7. UDP-N-acetylglucosamine-N-acetylmuramyl-(pentapeptide)pyrophosphoryl-undecaprenol N-acetylglucosamine transferase, EC 2.4.1.227
   Undecaprenyl-diphospho-N-acetylmuramoyl-L-alanyl-gamma-D-glutamyl-L-lysyl-D-alanyl-D-alanine + UDP-N-acetyl-alpha-D-glucosamine(2-) → H+ + Undecaprenyl-diphospho-N-acetylmuramoyl-(N-acetylglucosamine)-L-alanyl-gamma-D-glutamyl-L-lysyl-D-alanyl-D-alanine + UDP  (cytoplasm)
   Genes: CORMATOL_RS08060

8. glutamine synthetase (uaaGgla), EC 6.3.1.2
   ATP + Ammonium + Undecaprenyl-diphospho-N-acetylmuramoyl-(N-acetylglucosamine)-L-alanyl-gamma-D-glutamyl-L-lysyl-D-alanyl-D-alanine → ADP + H+ + phosphate + Undecaprenyl-diphospho-N-acetylmuramoyl-(N-acetylglucosamine)-L-alanyl-D-isoglutaminyl-L-lysyl-D-alanyl-D-alanine  (cytoplasm)
   Genes: CORMATOL_RS07790 or CORMATOL_RS07695

9. phospho-N-acetylmuramoyl-pentapeptide-transferase (meso-2,6-diaminopimelate), EC 2.7.8.13
   Undecaprenyl phosphate + UDP-N-acetylmuramoyl-L-alanyl-D-glutamyl-meso-2,6-diaminopimeloyl-D-alanyl-D-alanine → Undecaprenyl-diphospho-N-acetylmuramoyl-L-alanyl-D-glutamyl-meso-2,6-diaminopimeloyl-D-alanyl-D-alanine + UMP  (cytoplasm)
   Genes: CORMATOL_RS08045

10. UDP-N-acetylglucosamine-N-acetylmuramyl-(pentapeptide)pyrophosphoryl-undecaprenol N-acetylglucosamine transferase, EC 2.4.1.227
   UDP-N-acetyl-alpha-D-glucosamine(2-) + Undecaprenyl-diphospho-N-acetylmuramoyl-L-alanyl-D-glutamyl-meso-2,6-diaminopimeloyl-D-alanyl-D-alanine → H+ + Undecaprenyl-diphospho-N-acetylmuramoyl-(N-acetylglucosamine)-L-ala-D-glu-meso-2,6-diaminopimeloyl-D-ala-D-ala + UDP  (cytoplasm)
   Genes: CORMATOL_RS08060

11. glutamine synthetase (uaagmda), EC 6.3.1.2
   ATP + Ammonium + Undecaprenyl-diphospho-N-acetylmuramoyl-(N-acetylglucosamine)-L-ala-D-glu-meso-2,6-diaminopimeloyl-D-ala-D-ala → ADP + H+ + phosphate + Undecaprenyl-diphospho-N-acetylmuramoyl-(N-acetylglucosamine)-L-alanyl-D-glutaminyl-meso-2,6-diaminopimeloyl-D-alanyl-D-alanine  (cytoplasm)
   Genes: CORMATOL_RS07695 or CORMATOL_RS07790

12. Peptidoglycan subunit synthesis
   Peptidoglycan polymer (n-1 subunits) + H+ + Undecaprenyl-diphospho-N-acetylmuramoyl-(N-acetylglucosamine)-L-ala-D-glu-meso-2,6-diaminopimeloyl-D-ala-D-ala → Peptidoglycan polymer (n subunits) + CO2 + Undecaprenyl diphosphate  (cytoplasm)
   Genes: CORMATOL_RS00150 or CORMATOL_RS08690

13. undecaprenyl-diphosphatase, EC 3.6.1.27
   H2O + Undecaprenyl diphosphate → H+ + phosphate + Undecaprenyl phosphate  (cytoplasm)
   Genes: CORMATOL_RS05915

14. Teichoic acid glucose substituted export
   Peptidoglycan polymer (n-1 subunits) + Prenol-45n teichoic acid-glucose substituted ⇌ glycerol teichoic acid (n=45), linked, glucose substituted + Undecaprenyl phosphate  (cytoplasm)

15. Teichoic acid unsubstituted export
   Peptidoglycan polymer (n-1 subunits) + Prenol-45n teichoic acid ⇌ glycerol teichoic acid (n=45), linked, unsubstituted + Undecaprenyl phosphate  (cytoplasm)

16. Polyglycerol-phosphate alpha-glucosyltransferase
   Prenol-45n teichoic acid + 45 UDPglucose ⇌ 45 H+ + Prenol-45n teichoic acid-glucose substituted + 45 UDP  (cytoplasm)
   Genes: CORMATOL_RS07930

17. glucosamine-1-phosphate N-acetyltransferase, EC 2.3.1.157
   Acetyl-CoA + D-Glucosamine 1-phosphate → N-Acetyl-D-glucosamine 1-phosphate + CoA + H+  (cytoplasm)
   Genes: CORMATOL_RS12665 and CORMATOL_RS12665

18. glutamine synthetase (uaaAgld), EC 6.3.1.2
   ATP + Ammonium + Undecaprenyl-diphospho-N-acetylmuramoyl-(N-acetylglucosamine)-L-alanyl-D-glutamyl-L-lysyl-D-alanyl-D-alanine → ADP + H+ + phosphate + Undecaprenyl-diphospho-N-acetylmuramoyl-(N-acetylglucosamine)-L-alanyl-D-glutaminyl-L-lysyl-D-alanyl-D-alanine  (cytoplasm)
   Genes: CORMATOL_RS07695 or CORMATOL_RS07790

19. phosphoglucosamine mutase, EC 5.4.2.10
   D-Glucosamine 1-phosphate ⇌ D-Glucosamine 6-phosphate  (cytoplasm)
   Genes: CORMATOL_RS02075

20. Myristoyl-lipoteichoic acid synthesis n=24 linked glucose substituted
   Myristoyllipoteichoic acid (n=24), linked, unsubstituted + 24 UDPglucose ⇌ 24 H+ + Myristoyllipoteichoic acid (n=24), linked, glucose substituted + 24 UDP  (cytoplasm)
   Genes: CORMATOL_RS07930

21. Palmitoyl-lipoteichoic acid synthesis n=24 linked glucose substituted
   Palmitoyllipoteichoic acid (n=24), linked, unsubstituted + 24 UDPglucose ⇌ 24 H+ + Palmitoyllipoteichoic acid (n=24), linked, glucose substituted + 24 UDP  (cytoplasm)
   Genes: CORMATOL_RS07930

22. Stearoyl-lipoteichoic acsd synthesis n=24 linked glucose substituted
   Stearoyllipoteichoic acid (n=24), linked, unsubstituted + 24 UDPglucose ⇌ 24 H+ + Stearoyllipoteichoic acid (n=24), linked, glucose substituted + 24 UDP  (cytoplasm)
   Genes: CORMATOL_RS07930

23. Anteisopentadecanoyl-lipoteichoic acid synthesis n=24 linked glucose substituted
   Anteisopentadecanoyllipoteichoic acid (n=24), linked, unsubstituted + 24 UDPglucose ⇌ Anteisopentadecanoyllipoteichoic acid (n=24), linked, glucose substituted + 24 H+ + 24 UDP  (cytoplasm)
   Genes: CORMATOL_RS07930

24. Anteisoheptadecanoyl-lipoteichoic acid synthesis n=24 linked glucose substituted
   Anteisoheptadecanoyllipoteichoic acid (n=24), linked, unsubstituted + 24 UDPglucose ⇌ Anteisoheptadecanoyllipoteichoic acid (n=24), linked, glucose substituted + 24 H+ + 24 UDP  (cytoplasm)
   Genes: CORMATOL_RS07930

25. Isotetradecanoyl-lipoteichoic acid synthesis n=24 linked glucose substituted
   Isotetradecanoyllipoteichoic acid (n=24), linked, unsubstituted + 24 UDPglucose ⇌ 24 H+ + Isotetradecanoyllipoteichoic acid (n=24), linked, glucose substituted + 24 UDP  (cytoplasm)
   Genes: CORMATOL_RS07930

26. Isopentadecanoyl-lipoteichoic acid synthesis n=24 linked glucose substituted
   Isopentadecanoyllipoteichoic acid (n=24), linked, unsubstituted + 24 UDPglucose ⇌ 24 H+ + Isopentadecanoyllipoteichoic acid (n=24), linked, glucose substituted + 24 UDP  (cytoplasm)
   Genes: CORMATOL_RS07930

27. Isohexadecanoyl-lipoteichoic acid synthesis n=24 linked glucose substituted
   Isohexadecanoyllipoteichoic acid (n=24), linked, unsubstituted + 24 UDPglucose ⇌ 24 H+ + Isohexadecanoyllipoteichoic acid (n=24), linked, glucose substituted + 24 UDP  (cytoplasm)
   Genes: CORMATOL_RS07930

28. Isoheptadecanoyl-lipoteichoic acid synthesis n=24 linked glucose substituted
   Isoheptadecanoyllipoteichoic acid (n=24), linked, unsubstituted + 24 UDPglucose ⇌ 24 H+ + Isoheptadecanoyllipoteichoic acid (n=24), linked, glucose substituted + 24 UDP  (cytoplasm)
   Genes: CORMATOL_RS07930

29. myristoyl-lipoteichoic acid synthesis (n=24), linked, N-acetylglucosamine substituted, EC 2.7.8.-
   Myristoyllipoteichoic acid (n=24), linked, unsubstituted + 24 UDP-N-acetyl-alpha-D-glucosamine(2-) ⇌ 24 H+ + Myristoyllipoteichoic acid (n=24), linked, N-acetyl-D-glucosamine + 24 UDP  (cytoplasm)
   Genes: CORMATOL_RS11765

30. palmitoyl-lipoteichoic acid synthesis (n=24), linked, N-acetylglucosamine substituted, EC 2.7.8.-
   Palmitoyllipoteichoic acid (n=24), linked, unsubstituted + 24 UDP-N-acetyl-alpha-D-glucosamine(2-) ⇌ 24 H+ + Palmitoyllipoteichoic acid (n=24), linked, N-acetyl-D-glucosamine + 24 UDP  (cytoplasm)
   Genes: CORMATOL_RS11765

31. stearoyl-lipoteichoic acid synthesis (n=24), linked, N-acetylglucosamine substituted, EC 2.7.8.-
   Stearoyllipoteichoic acid (n=24), linked, unsubstituted + 24 UDP-N-acetyl-alpha-D-glucosamine(2-) ⇌ 24 H+ + Stearoyllipoteichoic acid (n=24), linked, N-acetyl-D-glucosamine + 24 UDP  (cytoplasm)
   Genes: CORMATOL_RS11765

32. anteisopentadecanoyl-lipoteichoic acid synthesis (n=24), linked, N-acetylglucosamine substituted, EC 2.7.8.-
   Anteisopentadecanoyllipoteichoic acid (n=24), linked, unsubstituted + 24 UDP-N-acetyl-alpha-D-glucosamine(2-) ⇌ Anteisopentadecanoyllipoteichoic acid (n=24), linked, N-acetyl-D-glucosamine + 24 H+ + 24 UDP  (cytoplasm)
   Genes: CORMATOL_RS11765

33. anteisoheptadecanoyl-lipoteichoic acid synthesis (n=24), linked, N-acetylglucosamine substituted, EC 2.7.8.-
   Anteisoheptadecanoyllipoteichoic acid (n=24), linked, unsubstituted + 24 UDP-N-acetyl-alpha-D-glucosamine(2-) ⇌ Anteisoheptadecanoyllipoteichoic acid (n=24), linked, N-acetyl-D-glucosamine + 24 H+ + 24 UDP  (cytoplasm)
   Genes: CORMATOL_RS11765

34. isotetradecanoyl-lipoteichoic acid synthesis (n=24), linked, N-acetylglucosamine substituted, EC 2.7.8.-
   Isotetradecanoyllipoteichoic acid (n=24), linked, unsubstituted + 24 UDP-N-acetyl-alpha-D-glucosamine(2-) ⇌ 24 H+ + Isotetradecanoyllipoteichoic acid (n=24), linked, N-acetyl-D-glucosamine + 24 UDP  (cytoplasm)
   Genes: CORMATOL_RS11765

35. isopentadecanoyl-lipoteichoic acid synthesis (n=24), linked, N-acetylglucosamine substituted, EC 2.7.8.-
   Isopentadecanoyllipoteichoic acid (n=24), linked, unsubstituted + 24 UDP-N-acetyl-alpha-D-glucosamine(2-) ⇌ 24 H+ + Isopentadecanoyllipoteichoic acid (n=24), linked, N-acetyl-D-glucosamine + 24 UDP  (cytoplasm)
   Genes: CORMATOL_RS11765

36. isohexadecanoyl-lipoteichoic acid synthesis (n=24), linked, N-acetylglucosamine substituted, EC 2.7.8.-
   Isohexadecanoyllipoteichoic acid (n=24), linked, unsubstituted + 24 UDP-N-acetyl-alpha-D-glucosamine(2-) ⇌ 24 H+ + Isohexadecanoyllipoteichoic acid (n=24), linked, N-acetyl-D-glucosamine + 24 UDP  (cytoplasm)
   Genes: CORMATOL_RS11765

37. isoheptadecanoyl-lipoteichoic acid synthesis (n=24), linked, N-acetylglucosamine substituted, EC 2.7.8.-
   Isoheptadecanoyllipoteichoic acid (n=24), linked, unsubstituted + 24 UDP-N-acetyl-alpha-D-glucosamine(2-) ⇌ 24 H+ + Isoheptadecanoyllipoteichoic acid (n=24), linked, N-acetyl-D-glucosamine + 24 UDP  (cytoplasm)
   Genes: CORMATOL_RS11765

38. UDP-N-acetylenolpyruvoylglucosamine reductase, EC 1.1.1.158
   H+ + NADPH + UDP-N-acetyl-3-O-(1-carboxyvinyl)-D-glucosamine → NADP+ + UDP-N-acetylmuramate  (cytoplasm)
   Genes: CORMATOL_RS00995

39. UDP-N-acetylmuramoyl-L-alanine synthetase, EC 6.3.2.8
   L-alanine + ATP + UDP-N-acetylmuramate → ADP + H+ + phosphate + UDP-N-acetylmuramoyl-L-alanine  (cytoplasm)
   Genes: CORMATOL_RS08065

40. UDP-N-acetylmuramoyl-L-alanyl-D-glutamate synthetase, EC 6.3.2.9
   ATP + D-Glutamate + UDP-N-acetylmuramoyl-L-alanine → ADP + H+ + phosphate + UDP-N-acetylmuramoyl-L-alanyl-D-glutamate  (cytoplasm)
   Genes: CORMATOL_RS08050

41. UDP-N-acetylmuramoyl-L-alanyl-D-glutamyl-meso-2,6-diaminopimelate synthetase, EC 6.3.2.13
   meso-2,6-Diaminoheptanedioate + ATP + UDP-N-acetylmuramoyl-L-alanyl-D-glutamate → ADP + H+ + phosphate + UDP-N-acetylmuramoyl-L-alanyl-D-gamma-glutamyl-meso-2,6-diaminopimelate  (cytoplasm)
   Genes: CORMATOL_RS08035

42. UDP-N-acetylmuramoyl-L-alanyl-D-glutamyl-meso-2,6-diaminopimeloyl-D-alanyl-D-alanine synthetase, EC 6.3.2.15
   D-Alanyl-D-alanine + ATP + UDP-N-acetylmuramoyl-L-alanyl-D-gamma-glutamyl-meso-2,6-diaminopimelate → ADP + H+ + phosphate + UDP-N-acetylmuramoyl-L-alanyl-D-glutamyl-meso-2,6-diaminopimeloyl-D-alanyl-D-alanine  (cytoplasm)

43. Undecaprenyl diphosphate synthase, EC 2.5.1.31
   Farnesyl diphosphate + 8 Isopentenyl diphosphate → 8 Diphosphate + Undecaprenyl diphosphate  (cytoplasm)

Subsystem: Cell wall biosynthesis